Phosphatidylethanolamine Biosynthesis PE(16:1(9Z)/20:4(5Z,8Z,11Z,14Z)) (SMP0015188, PW016060)

Organism: Homo sapiens
Category: Metabolite Pathway / Metabolic

Summary:
Phosphatidylethanolamines (PE) are a class of phospholipids that incorporate a phosphoric acid headgroup into a diacylglycerol backbone. They are the second most abundant phospholipid in eukaryotic cell membranes, and contrary to phosphatidylcholine, it is concentrated with phosphatidylserine in the cell membrane's inner leaflet. In Homo sapiens, there exist two phosphatidylethanolamine biosynthesis pathways. In the visualization, all enzymes that are dark green in colour are membrane-localized. The first pathway synthesizes phosphatidylethanolamine from ethanolamine via the Kennedy pathway. First, the cytosol-localized enzyme choline/ethanolamine kinase catalyzes the conversion of choline into phosphocholine. Second, choline-phosphate cytidylyltransferase, localized to the endoplasmic reticulum membrane, catalyzes the conversion of phosphocholine to CDP-choline. Last, choline/ethanolaminephosphotransferase catalyzes phosphatidylcholine biosynthesis from CDP-choline. It requires either magnesium or manganese ions as cofactors. Phosphatidylethanolamine is also synthesized from phosphatidylserine at the mitochondrial inner membrane by phosphatidylserine decarboxylase. Phosphatidylserine, itself, is synthesized using a base-exchange reaction with phosphatidylcholine. This reaction is catalyzed by phosphatidylserine synthase which is located in the endoplasmic reticulum membrane.

Steps:
1. L-Serine + PC(16:1(9Z)/20:4(5Z,8Z,11Z,14Z)) => Choline + PS(16:1(9Z)/20:4(5Z,8Z,11Z,14Z)); catalyst: Phosphatidylserine synthase 1 (PTDSS1); EC 2.7.8.-
2. PS(16:1(9Z)/20:4(5Z,8Z,11Z,14Z)) => PE(16:1(9Z)/20:4(5Z,8Z,11Z,14Z)) + Carbon dioxide; catalyst: Phosphatidylserine decarboxylase proenzyme (PISD)
3. Ethanolamine + Adenosine triphosphate => Adenosine diphosphate + Hydrogen Ion + O-Phosphoethanolamine; catalyst: Choline kinase alpha (CHKA); EC 2.7.1.82
4. Cytidine triphosphate + O-Phosphoethanolamine => CDP-Ethanolamine + Pyrophosphate; catalyst: Ethanolamine-phosphate cytidylyltransferase (PCYT2); EC 2.7.7.14
5. CDP-Ethanolamine + DG(16:1(9Z)/20:4(5Z,8Z,11Z,14Z)/0:0) => Cytidine monophosphate + PE(16:1(9Z)/20:4(5Z,8Z,11Z,14Z)); catalyst: Choline/ethanolaminephosphotransferase 1 (CEPT1)

Linked pathways:
Phosphatidylcholine Biosynthesis via PC(16:1(9Z)/20:4(5Z,8Z,11Z,14Z))

Proteins:
Phosphatidylserine synthase 1 (PTDSS1, P48651); Phosphatidylserine decarboxylase proenzyme (PISD, Q9UG56); Ethanolamine-phosphate cytidylyltransferase (PCYT2, Q99447); Choline/ethanolaminephosphotransferase 1 (CEPT1, Q9Y6K0); Choline kinase alpha (CHKA, P35790)

Metabolites:
Adenosine diphosphate; Adenosine triphosphate; CDP-Ethanolamine; Carbon dioxide; Choline; Cytidine monophosphate; Cytidine triphosphate; DG(16:1(9Z)/20:4(5Z,8Z,11Z,14Z)/0:0); Ethanolamine; Hydrogen Ion; L-Serine; O-Phosphoethanolamine; PC(16:1(9Z)/20:4(5Z,8Z,11Z,14Z)); PE(16:1(9Z)/20:4(5Z,8Z,11Z,14Z)); PS(16:1(9Z)/20:4(5Z,8Z,11Z,14Z)); Pyrophosphate

References:
PMID 22791820, PMID 10893425, PMID 19915674, PMID 1618328, PMID 16554811, PMID 15489334, PMID 9083101, PMID 14702039